One subsystem of universal_model_io (krotlkpt/D_glgC_FBA), a genome-scale metabolic model of an organism or community that the file does not name: 10 reactions.
The model file names no subsystems; reactions are grouped by the subsystem or pathway that their identifiers have in BiGG, VMH, KEGG or MetaCyc, so a group may be only a fragment of its pathway.

1. Pyridoxamine:oxygen oxidoreductase (deaminating), EC 1.4.3, 1.4.3.5
   H2O + O2 + Pyridoxamine => Hydrogen peroxide + Ammonium + Pyridoxal  (cytosol)

2. Pyridoxal dehydrogenase, EC 1.2.3.8
   H2O + O2 + Pyridoxal => 4-Pyridoxate + Hydrogen peroxide  (cytosol)

3. Pyridoxal:oxygen 4-oxidoreductase, EC 1.2.3.8
   H2O + O2 + Pyridoxal => 4-Pyridoxate + Hydrogen peroxide + H+  (cytosol)

4. Pyridoxine:NADP+ 4-oxidoreductase, EC 1.1.1.65
   H+ + NADPH + Pyridoxal => NADP+ + Pyridoxine  (cytosol)

5. Pyridoxine oxidase, EC 1.1.3.12, 1.4.3.5
   O2 + Pyridoxine => Hydrogen peroxide + Pyridoxal  (cytosol)

6. Pyridoxamine-pyruvic transaminase
   Pyridoxamine + Pyruvate => L-Alanine + Pyridoxal  (cytosol)

7. HT44D
   H+ + NAD+ + O-Phospho-4-hydroxy-L-threonine => 3-Amino-2-oxopropyl phosphate + CO2 + NADH  (cytosol)

8. P5PSDP
   3-Amino-2-oxopropyl phosphate + 1-deoxy-D-xylulose 5-phosphate + NAD+ => CO2 + 2 H2O + H+ + NADH + Pyridoxine 5'-phosphate + Phosphate  (cytosol)

9. PYOA
   Oxaloacetate + Pyridoxamine => L-Aspartate + Pyridoxal  (cytosol)

10. P52O
   2-Oxoglutarate + Pyridoxamine 5'-phosphate => D-Glutamate + Pyridoxal 5'-phosphate  (cytosol)

Subsystem: Vitamin B6 metabolism